One carbon pool by folate - Bacillus velezensis JS25R
KEGG pathway bmp00670
Organism: Bacillus velezensis JS25R (Prokaryotes > Bacteria > Bacilli > Bacillus)
Genes are placed on KEGG's reference pathway by orthology. The organism may not use every step.
Class: Metabolism > Metabolism of cofactors and vitamins

Betaine biosynthesis, choline => betaine (module M00555, complete in this genome)
1. Choline => Betaine aldehyde. Choline + NAD+ <=> Betaine aldehyde + NADH + H+ (R08557, EC 1.1.1.1). Catalysed by choline dehydrogenase: gbsB (NG74_02959). Alternatively: Choline + NADP+ <=> Betaine aldehyde + NADPH + H+ (R08558, EC 1.1.1.1). Catalysed by choline dehydrogenase: gbsB.
2. Betaine aldehyde => Betaine. Betaine aldehyde + NAD+ + H2O <=> Betaine + NADH + 2 H+ (R02565, EC 1.2.1.8). Catalysed by betaine-aldehyde dehydrogenase: gbsA (NG74_02960). Alternatively: Betaine aldehyde + NADP+ + H2O <=> Betaine + NADPH + 2 H+ (R02566, EC 1.2.1.8). Catalysed by betaine-aldehyde dehydrogenase: gbsA.

C1-unit interconversion, prokaryotes (module M00140, partly present)
1. Tetrahydrofolate <=> 5,10-Methylenetetrahydrofolate. 5,10-Methylenetetrahydrofolate + Glycine + H2O <=> Tetrahydrofolate + L-Serine (R00945, EC 2.1.2.1). Catalysed by glycine hydroxymethyltransferase: glyA (NG74_03582).
2. 5,10-Methylenetetrahydrofolate <=> 5,10-Methenyltetrahydrofolate. 5,10-Methylenetetrahydrofolate + NADP+ <=> 5,10-Methenyltetrahydrofolate + NADPH (R01220, EC 1.5.1.5). Catalysed by methylenetetrahydrofolate dehydrogenase (NADP+) / methenyltetrahydrofolate cyclohydrolase: folD (NG74_02370).
3. 5,10-Methenyltetrahydrofolate <=> 10-Formyltetrahydrofolate. 5,10-Methenyltetrahydrofolate + H2O <=> 10-Formyltetrahydrofolate + H+ (R01655, EC 3.5.4.9). Catalysed by methylenetetrahydrofolate dehydrogenase (NADP+) / methenyltetrahydrofolate cyclohydrolase: folD.
4. 10-Formyltetrahydrofolate <=> Tetrahydrofolate. Reaction R00943. No gene is listed for this step.

Further reactions
L-Cystathionine => L-Cysteine. L-Cystathionine + H2O <=> L-Cysteine + Ammonia + 2-Oxobutanoate (R01001, EC 4.4.1.1). Catalysed by cystathionine gamma-lyase / homocysteine desulfhydrase: mccB (NG74_02557).
L-Methionine => S-Adenosyl-L-methionine. Orthophosphate + Diphosphate + S-Adenosyl-L-methionine <=> ATP + L-Methionine + H2O (R00177, EC 2.5.1.6). Catalysed by S-adenosylmethionine synthetase: metK (NG74_02895).
5-Methyltetrahydrofolate <=> Tetrahydrofolate. 5-Methyltetrahydrofolate + L-Homocysteine <=> Tetrahydrofolate + L-Methionine (R00946, EC 2.1.1.13). Catalysed by methionine synthase / methylenetetrahydrofolate reductase (NADH): yitJ (NG74_01111).
Tetrahydrofolate <=> 5,10-Methylenetetrahydrofolate. [Protein]-S8-aminomethyldihydrolipoyllysine + Tetrahydrofolate <=> Dihydrolipoylprotein + 5,10-Methylenetetrahydrofolate + Ammonia (R04125, EC 2.1.2.10). Catalysed by glycine cleavage system T protein (aminomethyltransferase): gcvT (NG74_02395).
5,10-Methylenetetrahydrofolate <=> Dihydrofolate. dUMP + 5,10-Methylenetetrahydrofolate <=> Dihydrofolate + dTMP (R02101, EC 2.1.1.45). Catalysed by thymidylate synthase: thyA2 (NG74_02090).
Dihydrofolate <=> Tetrahydrofolate. Tetrahydrofolate + NAD+ <=> Dihydrofolate + NADH + H+ (R00936, EC 1.5.1.3). Catalysed by dihydrofolate reductase: dfrA (NG74_02089).
Dihydrofolate <=> Tetrahydrofolate. Tetrahydrofolate + NADP+ <=> Dihydrofolate + NADPH + H+ (R00939, EC 1.5.1.3). Catalysed by dihydrofolate reductase: dfrA.
5,10-Methylenetetrahydrofolate => 5-Methyltetrahydrofolate. 5-Methyltetrahydrofolate + NAD+ <=> 5,10-Methylenetetrahydrofolate + NADH + H+ (R07168, EC 1.5.1.54). Catalysed by methionine synthase / methylenetetrahydrofolate reductase (NADH): yitJ.
5,10-Methenyltetrahydrofolate => Folinic acid. Folinic acid <=> 5,10-Methenyltetrahydrofolate + H2O (R02300, EC 2.1.2.10). Catalysed by glycine cleavage system T protein (aminomethyltransferase): gcvT.
Folinic acid => 5,10-Methenyltetrahydrofolate. ATP + Folinic acid + H+ <=> ADP + Orthophosphate + 5,10-Methenyltetrahydrofolate (R02301, EC 6.3.3.2). Catalysed by 5-formyltetrahydrofolate cyclo-ligase: NG74_02427.
5,10-Methenyltetrahydrofolate => Tetrahydrofolate. 5'-Phosphoribosylglycinamide + 5,10-Methenyltetrahydrofolate + H2O <=> 5'-Phosphoribosyl-N-formylglycinamide + Tetrahydrofolate (R04326, EC 2.1.2.2). Catalysed by phosphoribosylglycinamide formyltransferase 1: purN (NG74_00680).
10-Formyltetrahydrofolate => Tetrahydrofolate. 10-Formyltetrahydrofolate + H2O <=> Formate + Tetrahydrofolate (R00944, EC 3.5.1.10). Catalysed by formyltetrahydrofolate deformylase: purU (NG74_01340).
10-Formyltetrahydrofolate <=> Tetrahydrofolate. 10-Formyltetrahydrofolate + 5'-Phosphoribosylglycinamide <=> Tetrahydrofolate + 5'-Phosphoribosyl-N-formylglycinamide (R04325, EC 2.1.2.2). Catalysed by phosphoribosylglycinamide formyltransferase 1: purN.
10-Formyltetrahydrofolate <=> Tetrahydrofolate. 10-Formyltetrahydrofolate + 1-(5'-Phosphoribosyl)-5-amino-4-imidazolecarboxamide <=> Tetrahydrofolate + 1-(5'-Phosphoribosyl)-5-formamido-4-imidazolecarboxamide (R04560, EC 2.1.2.3). Catalysed by phosphoribosylaminoimidazolecarboxamide formyltransferase / IMP cyclohydrolase: purH (NG74_00681).
L-Homocysteine => L-Methionine. S-Methyl-L-methionine + L-Homocysteine <=> 2 L-Methionine (R11063, EC 2.1.1.10). Catalysed by homocysteine S-methyltransferase: mmuM (NG74_00262).
Folate => Tetrahydrofolate. Tetrahydrofolate + 2 NAD+ <=> Folate + 2 NADH + 2 H+ (R00937, EC 1.5.1.3). Catalysed by dihydrofolate reductase: dfrA.
Folate => Tetrahydrofolate. Tetrahydrofolate + 2 NADP+ <=> Folate + 2 NADPH + 2 H+ (R00940, EC 1.5.1.3). Catalysed by dihydrofolate reductase: dfrA.
Folate <=> Dihydrofolate. Dihydrofolate + NAD+ <=> Folate + NADH + H+ (R02235, EC 1.5.1.3). Catalysed by dihydrofolate reductase: dfrA.
Folate <=> Dihydrofolate. Dihydrofolate + NADP+ <=> Folate + NADPH + H+ (R02236, EC 1.5.1.3). Catalysed by dihydrofolate reductase: dfrA.

Other genes on the map
gcvPA (NG74_02394): putative glycine dehydrogenase (decarboxylating) subunit 1 [K00282; EC 1.4.4.2]
gcvPB (NG74_02393): putative glycine dehydrogenase (decarboxylating) subunit 2 [K00283; EC 1.4.4.2]
pdhD_1 (NG74_00830): Dihydrolipoyl dehydrogenase [K00382; EC 1.8.1.4]
pdhD_2 (NG74_01503): Dihydrolipoyl dehydrogenase [K00382; EC 1.8.1.4]
lpd (NG74_02339): Dihydrolipoyl dehydrogenase [K00382; EC 1.8.1.4]
gcvH_1 (NG74_03141): Glycine cleavage system H protein [K02437]
gcvH_2 (NG74_03209): Glycine cleavage system H protein [K02437]

Modules complete in this genome
Tetrahydrofolate biosynthesis, GTP => THF (M00126)
Betaine biosynthesis, choline => betaine (M00555)
Glycine cleavage system (M00621)
